SRR9275246.asm1 (Gibbons-Lab/2021_microbiome_course_data): Amino Acid Metabolism
Organism: an organism or community that the file does not name
41 reactions and 24 genes.
The model file names no subsystems; reactions are grouped by the subsystem or pathway that their identifiers have in BiGG, VMH, KEGG or MetaCyc, so a group may be only a fragment of its pathway.

1. 2-Acetolactate methylmutase (2ACLMM)
   (S)-2-Acetolactate → 2-Oxo-3-hydroxyisovalerate  (cytosol)
   Genes: k141_20_74

2. (R)-2,3-Dihydroxy-3-methylbutanoate:NADP+ oxidoreductase (KARA4)
   (R)-2,3-Dihydroxy-3-methylbutanoate + Nicotinamide adenine dinucleotide phosphate ⇌ 2-Oxo-3-hydroxyisovalerate + H+ + Nicotinamide adenine dinucleotide phosphate - reduced  (cytosol)
   Genes: k141_20_74

3. 2 methylbutanal dehydrogenase acid forming (2MBALDH)
   2 methylbutyraldehyde + H2O + Nicotinamide adenine dinucleotide ⇌ 2 methyl butanoic acid + 2 H+ + Nicotinamide adenine dinucleotide - reduced  (cytosol)

4. O3-Acetyl-L-serine acetate-lyase (adding hydrogen sulfide) (ACSERHS)
   O-Acetyl-L-serine + Reduced thioredoxin + Thiosulfate → Acetate + L-Cysteine + Sulfite + Oxidized thioredoxin + H+  (cytosol)
   Genes: k141_10_118

5. Aspartate transaminase (ASPTA4)
   2-Oxoglutarate + L-Cysteine → L-Glutamate + Mercaptopyruvate  (cytosol)
   Genes: k141_13_23

6. Aminopeptidase (AMPEP5)
   Ala L glu L + H2O ⇌ L-Alanine + L-Glutamate  (cytosol)
   Genes: k141_30_188

7. L-alanine dehydrogenase (ALAD_L), EC 1.4.1.1
   L-Alanine + H2O + Nicotinamide adenine dinucleotide → H+ + Nicotinamide adenine dinucleotide - reduced + Ammonium + Pyruvate  (cytosol)
   Genes: k141_11_59

8. Aminopeptidase (AMPEP13)
   Ala L asp L + H2O ⇌ L-Alanine + L-Aspartate  (cytosol)
   Genes: k141_30_188

9. Aminopeptidase (AMPEP14)
   H2O + H+ + Met L ala L C8H16N2O3S ⇌ L-Alanine + L-Methionine  (cytosol)
   Genes: k141_30_188

10. Aminopeptidase (AMPEP10)
   Gly asp L + H2O ⇌ L-Aspartate + Glycine  (cytosol)
   Genes: k141_30_188

11. Argininosuccinate synthase, reversible (ARGSS2)
   L-Aspartate + ATP + L-Citrulline → AMP + N(omega)-(L-Arginino)succinate + Diphosphate + H+  (cytosol)
   Genes: k141_7_67

12. Aminopeptidase (AMPEP1)
   Gly asn L + H2O ⇌ L-Asparagine + Glycine  (cytosol)
   Genes: k141_30_188

13. Aminopeptidase (AMPEP8)
   Gly glu L + H2O ⇌ L-Glutamate + Glycine  (cytosol)
   Genes: k141_30_188

14. Ornithine transacetylase (ORNTAC), EC 2.3.1.35
   N2-Acetyl-L-ornithine + L-Glutamate ⇌ N-Acetyl-L-glutamate + Ornithine  (cytosol)
   Genes: k141_7_62

15. Ornithine carbamoyltransferase (OCBT_2)
   Carbamoyl phosphate + Ornithine ⇌ L-Citrulline + H+ + Phosphate  (cytosol)
   Genes: k141_7_65

16. Aminopeptidase (AMPEP11)
   Gly pro L C7H12N2O3 + H2O → Glycine + H+ + L-Proline  (cytosol)
   Genes: k141_30_188

17. Aminopeptidase (AMPEP15)
   H2O + Proline-histidine-glutamine tripeptide → L-Glutamate + L-Histidine + L-Proline  (cytosol)
   Genes: k141_30_188

18. Aminopeptidase (AMPEP18)
   H2O + Serine-glutamine-glycine tripeptide → L-Glutamate + Glycine + L-Serine  (cytosol)
   Genes: k141_30_188

19. Carbamoyl-phosphate synthase (glutamine-hydrolysing) (CBPS_1)
   2 ATP + L-Glutamine + H2O + Bicarbonate → 2 ADP + Carbamoyl phosphate + L-Glutamate + 2 H+ + Phosphate  (cytosol)
   Genes: k141_10_59 and k141_10_60

20. Chorismate synthase (CHORS_1)
   5-O-(1-Carboxyvinyl)-3-phosphoshikimate → Chorismate + Phosphate  (cytosol)
   Genes: k141_11_81

21. Cystathionine gamma-lyase (CYSGL)
   O-Acetyl-L-serine + L-Homocysteine → Acetate + L-Cystathionine + H+  (cytosol)
   Genes: k141_10_117

22. 3-dehydroquinate synthase (DHQS_2)
   2-Dehydro-3-deoxy-D-arabino-heptonate 7-phosphate → 3-Dehydroquinate + Phosphate  (cytosol)
   Genes: k141_11_80

23. Homoserine kinase (HSK_2)
   ATP + L-Homoserine → ADP + O-Phospho-L-homoserine + H+  (cytosol)
   Genes: k141_13_9

24. 3-isopropylmalate dehydrogenase (IPMD_1)
   3-Carboxy-2-hydroxy-4-methylpentanoate + Nicotinamide adenine dinucleotide → (2S)-2-isopropyl-3-oxosuccinate + H+ + Nicotinamide adenine dinucleotide - reduced  (cytosol)
   Genes: k141_30_15

25. (2S)-2-isopropyl-3-oxosuccinate decarboxylation (spontaneous) (IPMD2)
   (2S)-2-isopropyl-3-oxosuccinate + H+ → 4-Methyl-2-oxopentanoate + CO2  (cytosol)

26. LL-diaminopimelate aminotransferase (LDAPAT), EC 2.6.1.83
   LL-2,6-Diaminoheptanedioate + 2-Oxoglutarate → L-Glutamate + H2O + H+ + 2,3,4,5-Tetrahydrodipicolinate  (cytosol)
   Genes: k141_7_26

27. L-Histidinol NAD oxidoreductase (LHISO)
   L-Histidinol + Nicotinamide adenine dinucleotide → H+ + L-Histidinal + Nicotinamide adenine dinucleotide - reduced  (cytosol)
   Genes: k141_30_140

28. L-Histidinal NAD oxidoreductase (LHIST)
   H2O + L-Histidinal + Nicotinamide adenine dinucleotide → 2 H+ + L-Histidine + Nicotinamide adenine dinucleotide - reduced  (cytosol)
   Genes: k141_30_140

29. 5-methyltetrahydropteroyltriglutamate methyltransferase (MHPGLUT2)
   S-Adenosyl-L-homocysteine + H+ + 5 Methyltetrahydropteroyltri L glutamate C25H36N8O12 ⇌ S-Adenosyl-L-methionine + Tetrahydropteroyltri L glutamate C24H34N8O12  (cytosol)
   Genes: k141_9_34

30. Pyridoxal-5-phosphate synthase (PLPS)
   Glyceraldehyde 3-phosphate + L-Glutamine + Alpha-D-Ribose 5-phosphate → L-Glutamate + 3 H2O + H+ + Phosphate + Pyridoxal 5'-phosphate  (cytosol)
   Genes: k141_29_25 and k141_29_26

31. Pyridoxal-5-phosphate synthase (PLPS_1)
   Glyceraldehyde 3-phosphate + L-Glutamine + D-Ribulose 5-phosphate → L-Glutamate + 3 H2O + H+ + Phosphate + Pyridoxal 5'-phosphate  (cytosol)
   Genes: k141_29_25 and k141_29_26

32. Phosphoribosyl-ATP pyrophosphatase (PRATPP_1)
   H2O + 1-(5-Phosphoribosyl)-ATP → Diphosphate + 1-(5-Phosphoribosyl)-AMP + H+  (cytosol)
   Genes: k141_5_87

33. 2 oxobutanoyl coa phosphotransacetylation (PTAILE)
   2-Methylbutanoyl-CoA + Phosphate → 2 methylbutanoyl p + Coenzyme A  (cytosol)
   Genes: k141_30_372

34. 2 methylbutanoyl p acyl kinase (ACKILE)
   2 methylbutanoyl p + ADP → 2 methyl butanoic acid + ATP  (cytosol)
   Genes: k141_30_371

35. Isovaleryl coa phosphotransacetylation (PTALEU)
   Isovaleryl-CoA + Phosphate → Coenzyme A + Isovaleryl phosphate  (cytosol)
   Genes: k141_30_372

36. Isovaleryl p acyl kinase (ACKLEU)
   ADP + Isovaleryl phosphate → 3 methylbutanoic acid + ATP  (cytosol)
   Genes: k141_30_371

37. Isobutyryl phosphotransacetylase (PTAVAL)
   Isobutyryl-CoA + Phosphate → Coenzyme A + Isobutyryl phosphate  (cytosol)
   Genes: k141_30_372

38. Isobutyryl p acyl kinase (ACKVAL)
   ADP + Isobutyryl phosphate → 2 methylpropanoic acid + ATP  (cytosol)
   Genes: k141_30_371

39. 2 methylpropanoic acid transport H symport (2MPAt6)
   2 methylpropanoic acid [cytosol] + H+ [cytosol] ⇌ 2 methylpropanoic acid [extracellular space] + H+ [extracellular space]

40. Phospho-threonine phosphatase (PTHRP)
   H2O + L-Threonine O-3-phosphate ⇌ Phosphate + L-Threonine  (cytosol)
   Genes: k141_20_115

41. Phenylpyruvate oxidation chemical (PHPYROX)
   O2 + Phenylpyruvate → Benzaldehyde + H+ + Oxalate  (cytosol)